Roseibacterium-elongatum (paromita98/RECONSTRUCTION-OF-GENOME-SCALE-METABOLIC-MODEL): limonene degradation IV (anaerobic)
Organism: Roseicyclus elongatus
24 reactions and 10 genes.

reaction | equation | compartment | EC | gene rule | PMID
rxn00196_c0: 2,5-dioxopentanoate:NADP+ 5-oxidoreductase | H2O + NADP + 2,5-Dioxopentanoate ⇌ 2 H+ + 2-Oxoglutarate + NADPH | cytosol | 1.2.1.3, 1.1.1.70 | NZ_CP004372_1_1262271_1260901 or NZ_CP004372_1_2198519_2197092 or NZ_CP004372_1_3537424_3536006 or NZ_CP004372_1_561584_560139 or NZ_CP004372_1_776110_774680 | -
rxn00506_c0: Acetaldehyde:NAD+ oxidoreductase | H2O + NAD + Acetaldehyde → 2 H+ + NADH + Acetate | cytosol | 1.2.1.3, 1.1.1.70 | NZ_CP004372_1_1262271_1260901 or NZ_CP004372_1_1632638_1631514 or NZ_CP004372_1_2198519_2197092 or NZ_CP004372_1_3537424_3536006 or NZ_CP004372_1_561584_560139 or NZ_CP004372_1_776110_774680 | -
rxn00653_c0: 3-aminopropanal:NAD+ oxidoreductase | 2 H+ + NADH + beta-Alanine ⇌ H2O + NAD + 3-Aminopropanal | cytosol | 1.2.1.3, 1.1.1.70 | NZ_CP004372_1_1262271_1260901 or NZ_CP004372_1_1632638_1631514 or NZ_CP004372_1_2198519_2197092 or NZ_CP004372_1_3537424_3536006 or NZ_CP004372_1_561584_560139 or NZ_CP004372_1_776110_774680 | -
rxn01286_c0: D-Glyceraldehyde:NAD+ oxidoreductase | H2O + NAD + D-Glyceraldehyde → 2 H+ + NADH + Glycerate | cytosol | 1.2.1.3, 1.1.1.70 | NZ_CP004372_1_1262271_1260901 or NZ_CP004372_1_2198519_2197092 or NZ_CP004372_1_3537424_3536006 or NZ_CP004372_1_561584_560139 or NZ_CP004372_1_776110_774680 | -
rxn01459_c0: 4-Aminobutyraldehyde:NAD+ oxidoreductase | H2O + NADP + 4-Aminobutanal → 2 H+ + NADPH + GABA | cytosol | 1.2.1.3, 1.1.1.70 | NZ_CP004372_1_1262271_1260901 or NZ_CP004372_1_2198519_2197092 or NZ_CP004372_1_3537424_3536006 or NZ_CP004372_1_561584_560139 or NZ_CP004372_1_776110_774680 | -
rxn01851_c0: 4-aminobutanal:NAD+ 1-oxidoreductase | H2O + NAD + 4-Aminobutanal → 2 H+ + NADH + GABA | cytosol | 1.2.1.3, 1.1.1.70 | NZ_CP004372_1_1262271_1260901 or NZ_CP004372_1_2198519_2197092 or NZ_CP004372_1_3537424_3536006 or NZ_CP004372_1_561584_560139 or NZ_CP004372_1_776110_774680 | -
rxn01937_c0: Indole-3-acetaldehyde:NAD+ oxidoreductase | H2O + NAD + Indoleacetaldehyde ⇌ 2 H+ + NADH + Indoleacetate | cytosol | 1.2.1.3, 1.1.1.70 | NZ_CP004372_1_1262271_1260901 or NZ_CP004372_1_2198519_2197092 or NZ_CP004372_1_3537424_3536006 or NZ_CP004372_1_561584_560139 or NZ_CP004372_1_776110_774680 | -
rxn02106_c0: 2-Propyn-1-al:NAD+ oxidoreductase | H2O + NAD + 2-Propyn-1-al ⇌ 2 H+ + NADH + Propynoate | cytosol | 1.2.1.3, 1.1.1.70 | NZ_CP004372_1_1262271_1260901 or NZ_CP004372_1_2198519_2197092 or NZ_CP004372_1_3537424_3536006 or NZ_CP004372_1_561584_560139 or NZ_CP004372_1_776110_774680 | -
rxn02122_c0: D-Glucuronolactone:NAD+ oxidoreductase | 2 H2O + NAD + Glucurone → 3 H+ + NADH + D-Glucarate | cytosol | 1.2.1.3, 1.1.1.70 | NZ_CP004372_1_1262271_1260901 or NZ_CP004372_1_2198519_2197092 or NZ_CP004372_1_3537424_3536006 or NZ_CP004372_1_561584_560139 or NZ_CP004372_1_776110_774680 | -
rxn02350_c0: 4-Trimethylammoniobutanal:NAD+ 1-oxidoreductase | H2O + NAD + 4-Trimethylammoniobutanal ⇌ 2 H+ + NADH + gamma-butyrobetaine | cytosol | 1.2.1.47 | NZ_CP004372_1_1262271_1260901 or NZ_CP004372_1_1632611_1631493 or NZ_CP004372_1_2198498_2197077 or NZ_CP004372_1_3537403_3535997 or NZ_CP004372_1_561584_560139 or NZ_CP004372_1_776110_774680 | -
rxn02364_c0: 3,4-Dihydroxyphenylacetaldehyde:NAD+ oxidoreductase | H2O + NAD + Protocatechuatealdehyde ⇌ 2 H+ + NADH + Homoprotocatechuate | cytosol | 1.2.1.3, 1.1.1.70 | NZ_CP004372_1_1262271_1260901 or NZ_CP004372_1_1632638_1631514 or NZ_CP004372_1_2198519_2197092 or NZ_CP004372_1_3537424_3536006 or NZ_CP004372_1_561590_560148 or NZ_CP004372_1_776110_774680 | -
rxn02729_c0: (S)-Methylmalonate semialdehyde:NAD+ oxidoreductase | H2O + NAD + 3-Oxo-2-methylpropanoate ⇌ 2 H+ + NADH + Methylmalonate | cytosol | 1.2.1.3, 1.1.1.70 | NZ_CP004372_1_1262271_1260901 or NZ_CP004372_1_2198519_2197092 or NZ_CP004372_1_3537424_3536006 or NZ_CP004372_1_561584_560139 or NZ_CP004372_1_776110_774680 | -
rxn02772_c0: Perillyl-alcohol:NAD+ oxidoreductase | NAD + Perillyl alcohol ⇌ H+ + NADH + Perillaldehyde | cytosol | 1.1.1.144 | - | -
rxn04234_c0: Aldehyde:NAD+ oxidoreductase | H2O + NAD + Perillaldehyde ⇌ 2 H+ + NADH + Perillic acid | cytosol | 1.2.1.3, 1.1.1.70 | NZ_CP004372_1_1262271_1260901 or NZ_CP004372_1_2198519_2197092 or NZ_CP004372_1_3537424_3536006 or NZ_CP004372_1_561584_560139 or NZ_CP004372_1_776110_774680 | -
rxn02853_c0: Imidazole acetaldehyde:NAD+ oxidoreductase | H2O + NAD + Imidazole acetaldehyde ⇌ 2 H+ + NADH + 4-Imidazoleacetate | cytosol | 1.2.1.3, 1.1.1.70 | NZ_CP004372_1_1262271_1260901 or NZ_CP004372_1_2198519_2197092 or NZ_CP004372_1_3537424_3536006 or NZ_CP004372_1_561584_560139 or NZ_CP004372_1_776110_774680 | -
rxn03106_c0: 3alpha,7alpha-Dihydroxy-5beta-cholestan-26-al:NAD+ oxidoreductase | H2O + NAD + 3alpha,7alpha-Dihydroxy-5beta-cholestan-26-al ⇌ 2 H+ + NADH + 3alpha,7alpha-Dihydroxy-5beta-cholestanate | cytosol | 1.2.1.3, 1.1.1.70 | NZ_CP004372_1_1262271_1260901 or NZ_CP004372_1_2198519_2197092 or NZ_CP004372_1_3537424_3536006 or NZ_CP004372_1_561584_560139 or NZ_CP004372_1_776110_774680 | -
rxn03335_c0: 3,4-Dihydroxymandelaldehyde:NAD+ oxidoreductase | H2O + NAD + 3,4-Dihydroxymandelaldehyde ⇌ 2 H+ + NADH + Dihydroxymandelic acid | cytosol | 1.2.1.3, 1.1.1.70 | NZ_CP004372_1_1262271_1260901 or NZ_CP004372_1_1632638_1631514 or NZ_CP004372_1_2198519_2197092 or NZ_CP004372_1_3537424_3536006 or NZ_CP004372_1_561584_560139 or NZ_CP004372_1_776110_774680 | -
rxn03343_c0: 3-Methoxy-4-hydroxyphenylglycolaldehyde:NAD+ oxidoreductase | H2O + NAD + 3-Methoxy-4-hydroxyphenylglycolaldehyde ⇌ 2 H+ + NADH + Vanillylmandelic acid | cytosol | 1.2.1.3, 1.1.1.70 | NZ_CP004372_1_1262271_1260901 or NZ_CP004372_1_1632638_1631514 or NZ_CP004372_1_2198519_2197092 or NZ_CP004372_1_3537424_3536006 or NZ_CP004372_1_561584_560139 or NZ_CP004372_1_776110_774680 | -
rxn03354_c0: 5-Hydroxyindoleacetaldehyde:NAD+ oxidoreductase | H2O + NAD + 5-Hydroxyindoleacetaldehyde ⇌ 2 H+ + NADH + 5-Hydroxyindoleacetate | cytosol | 1.2.1.3, 1.1.1.70 | NZ_CP004372_1_1262271_1260901 or NZ_CP004372_1_2198519_2197092 or NZ_CP004372_1_3537424_3536006 or NZ_CP004372_1_561584_560139 or NZ_CP004372_1_776110_774680 | -
rxn03423_c0: N4-Acetylaminobutanal:NAD+ oxidoreductase | H2O + NAD + N4-Acetylaminobutanal ⇌ 2 H+ + NADH + 4-Acetamidobutanoate | cytosol | 1.2.1.3, 1.1.1.70 | NZ_CP004372_1_1262271_1260901 or NZ_CP004372_1_2198519_2197092 or NZ_CP004372_1_3537424_3536006 or NZ_CP004372_1_561584_560139 or NZ_CP004372_1_776110_774680 | -
rxn03598_c0: Chloroacetaldehyde:NAD+ oxidoreductase | H2O + NAD + 2-Chloroethanal ⇌ 2 H+ + NADH + Chloroacetic acid | cytosol | 1.2.1.3, 1.1.1.70 | NZ_CP004372_1_1262271_1260901 or NZ_CP004372_1_2198519_2197092 or NZ_CP004372_1_3537424_3536006 or NZ_CP004372_1_561584_560139 or NZ_CP004372_1_776110_774680 | -
rxn09975_c0: 1-octanal dehydrogenase (NAD+) | H2O + NAD + octanal ⇌ 2 H+ + NADH + octanoate | cytosol | 1.2.1.3, 1.1.1.70 | NZ_CP004372_1_1262271_1260901 or NZ_CP004372_1_2198519_2197092 or NZ_CP004372_1_3537424_3536006 or NZ_CP004372_1_561584_560139 or NZ_CP004372_1_776110_774680 | -
rxn19124_c0: fatty aldehyde dehydrogenase | H2O + NAD + 1-Octanal ⇌ 2 H+ + NADH + octanoate | cytosol | 1.2.1.3, 1.1.1.70 | NZ_CP004372_1_1262271_1260901 or NZ_CP004372_1_2198519_2197092 or NZ_CP004372_1_3537424_3536006 or NZ_CP004372_1_561584_560139 or NZ_CP004372_1_776110_774680 | -
rxn33160_c0: 3-Butyn-1-al:NAD+ oxidoreductase | H2O + NAD + 3-Butyn-1-al ⇌ 2 H+ + NADH + 3-Butynoate | cytosol | 1.2.1.3, 1.1.1.70 | NZ_CP004372_1_1262271_1260901 or NZ_CP004372_1_2198519_2197092 or NZ_CP004372_1_3537424_3536006 or NZ_CP004372_1_561584_560139 or NZ_CP004372_1_776110_774680 | -